AGORA 1.03 Fusobacterium gonidiaformans ATCC 25563: Pyrimidine catabolism
Organism: Fusobacterium gonidiaformans ATCC 25563
7 reactions and 5 genes.

reaction | equation | compartment | EC | gene rule | PMID
DCMP Deaminase | dCMP + H2O + H+ <-> dUMP + Ammonium | cytosol | 3.5.4.12 | 469615.3.peg.1308 | -
Deoxycytidine Deaminase | Deoxycytidine + H2O + H+ -> Deoxyuridine + Ammonium | cytosol | 3.5.4.5 | 469615.3.peg.511 | -
DUTP Diphosphatase | dUTP + H2O -> dUMP + H+ + Diphosphate | cytosol | 3.6.1.-, 3.6.1.23, 3.6.1.9 | 469615.3.peg.954 | -
P1,P4-Bis(5-nucleosyl)-tetraphosphate nucleotidohydrolase | H2O + P1,P4-Bis(5-uridyl) tetraphosphate; UppppU <-> 2 H+ + UMP + UTP | cytosol | - | 469615.3.peg.1121 | -
Cytidine Deaminase | Cytidine + H2O + H+ -> Ammonium + Uridine | cytosol | 3.5.4.5 | 469615.3.peg.511 | -
Pyrimidine-Nucleoside Phosphorylase (Uracil) | phosphate + Uridine <-> alpha-D-Ribose 1-phosphate + uracil | cytosol | 2.4.2.2, 2.4.2.3 | 469615.3.peg.1055 | -
pyrimidine nucleoside phosphorylase cytosine | cytosine + alpha-D-Ribose 1-phosphate <-> Cytidine + phosphate | cytosol | - | 469615.3.peg.1055 | -